One subsystem of AGORA2 Helicobacter pylori 2017, a genome-scale metabolic model of Helicobacter pylori 2017, version 2.01: 99 reactions and 6 genes.
Reactions are grouped by the subsystem they have in other AGORA2 strains.

- 2-methylpropionyl-ACP,isobutyryl-ACP + proton + Malonyl-[acyl-carrier protein] -> 4-methyl-3-oxo-pentanoyl-ACP + acyl carrier protein + Carbon dioxide in the cytoplasm. 2-methylpropionyl-ACPmalonyl-[acyl-carrier-protein] C-acyltransferase (decarboxylating) (EC 2.3.1.41), encoded by HP2017_RS01015 and HP2017_RS02645.
- 4-methyl-3-oxo-pentanoyl-ACP + proton + Nicotinamide adenine dinucleotide phosphate - reduced <-> 4-methyl-3-hydroxy-pentanoyl-ACP + Nicotinamide adenine dinucleotide phosphate in the cytoplasm. 4-methyl-3-oxo-pentanoyl-ACPNADP+ oxidoreductase (EC 1.1.1.100), encoded by HP2017_RS02655 or HP2017_RS02145.
- 3-methylbutanoyl-ACP,isovaleryl-ACP + proton + Malonyl-[acyl-carrier protein] -> 5-methyl-3-oxo-hexanoyl-ACP + acyl carrier protein + Carbon dioxide in the cytoplasm. 3-methylbutanoyl-ACPmalonyl-[acyl-carrier-protein] C-acyltransferase (decarboxylating) (EC 2.3.1.41), encoded by HP2017_RS01015 and HP2017_RS02645.
- 5-methyl-3-oxo-hexanoyl-ACP + proton + Nicotinamide adenine dinucleotide phosphate - reduced <-> 5-methyl-3-hydroxy-hexanoyl-ACP + Nicotinamide adenine dinucleotide phosphate in the cytoplasm. 5-methyl-3-oxo-hexanoyl-ACPNADP+ oxidoreductase (EC 1.1.1.100), encoded by HP2017_RS02655 or HP2017_RS02145.
- 5-methyl-3-hydroxy-hexanoyl-ACP -> 5-methyl-trans-hex-2-enoyl-ACP + Water in the cytoplasm. 5-methyl-3-hydroxy-hexanoyl-ACP hydro-lyase (EC 4.2.1.59), no gene assigned.
- 5-methyl-trans-hex-2-enoyl-ACP + proton + Nicotinamide adenine dinucleotide - reduced -> 5-methyl-hexanoyl-ACP + Nicotinamide adenine dinucleotide in the cytoplasm. 5-methyl-trans-hex-2-enoyl-ACPNAD+ oxidoreductase (A-specific) (EC 1.3.1.9), encoded by HP2017_RS00980.
- 5-methyl-hexanoyl-ACP + proton + Malonyl-[acyl-carrier protein] -> 7-methyl-3-oxo-octanoyl-ACP + acyl carrier protein + Carbon dioxide in the cytoplasm. 5-methyl-hexanoyl-ACPmalonyl-[acyl-carrier-protein] C-acyltransferase (decarboxylating) (EC 2.3.1.41), encoded by HP2017_RS01015 and HP2017_RS02645.
- 7-methyl-3-oxo-octanoyl-ACP + proton + Nicotinamide adenine dinucleotide phosphate - reduced <-> 7-methyl-3-hydroxy-octanoyl-ACP + Nicotinamide adenine dinucleotide phosphate in the cytoplasm. 7-methyl-3-oxo-octanoyl-ACPNADP+ oxidoreductase (EC 1.1.1.100), encoded by HP2017_RS02655 or HP2017_RS02145.
- 7-methyl-3-hydroxy-octanoyl-ACP -> 7-methyl-trans-oct-2-enoyl-ACP + Water in the cytoplasm. 7-methyl-3-hydroxy-octanoyl-ACP hydro-lyase (EC 4.2.1.59), no gene assigned.
- 7-methyl-trans-oct-2-enoyl-ACP + proton + Nicotinamide adenine dinucleotide - reduced -> 7-methyl-octanoyl-ACP + Nicotinamide adenine dinucleotide in the cytoplasm. 7-methyl-trans-oct-2-enoyl-ACPNAD+ oxidoreductase (A-specific) (EC 1.3.1.9), encoded by HP2017_RS00980.
- 7-methyl-octanoyl-ACP + proton + Malonyl-[acyl-carrier protein] -> 9-methyl-3-oxo-decanoyl-ACP + acyl carrier protein + Carbon dioxide in the cytoplasm. 7-methyl-octanoyl-ACPmalonyl-[acyl-carrier-protein] C-acyltransferase (decarboxylating) (EC 2.3.1.41), encoded by HP2017_RS02645 and HP2017_RS01015.
- 9-methyl-3-oxo-decanoyl-ACP + proton + Nicotinamide adenine dinucleotide phosphate - reduced <-> 9-methyl-3-hydroxy-decanoyl-ACP + Nicotinamide adenine dinucleotide phosphate in the cytoplasm. 9-methyl-3-oxo-decanoyl-ACPNADP+ oxidoreductase (EC 1.1.1.100), encoded by HP2017_RS02145 or HP2017_RS02655.
- 9-methyl-3-hydroxy-decanoyl-ACP -> 9-methyl-trans-dec-2-enoyl-ACP + Water in the cytoplasm. 9-methyl-3-hydroxy-decanoyl-ACP hydro-lyase (EC 4.2.1.59), no gene assigned.
- 9-methyl-trans-dec-2-enoyl-ACP + proton + Nicotinamide adenine dinucleotide - reduced -> 9-methyl-decanoyl-ACP + Nicotinamide adenine dinucleotide in the cytoplasm. 9-methyl-trans-dec-2-enoyl-ACPNAD+ oxidoreductase (A-specific) (EC 1.3.1.9), encoded by HP2017_RS00980.
- 9-methyl-decanoyl-ACP + proton + Malonyl-[acyl-carrier protein] -> 11-methyl-3-oxo-dodecanoyl-ACP + acyl carrier protein + Carbon dioxide in the cytoplasm. 9-methyl-decanoyl-ACPmalonyl-[acyl-carrier-protein] C-acyltransferase (decarboxylating) (EC 2.3.1.41), encoded by HP2017_RS02645 and HP2017_RS01015.
- 11-methyl-3-oxo-dodecanoyl-ACP + proton + Nicotinamide adenine dinucleotide phosphate - reduced <-> 11-methyl-3-hydroxy-dodecanoyl-ACP + Nicotinamide adenine dinucleotide phosphate in the cytoplasm. 11-methyl-3-oxo-dodecanoyl-ACPNADP+ oxidoreductase (EC 1.1.1.100), encoded by HP2017_RS02655 or HP2017_RS02145.
- 11-methyl-3-hydroxy-dodecanoyl-ACP -> 11-methyl-trans-dodec-2-enoyl-ACP + Water in the cytoplasm. 11-methyl-3-hydroxy-dodecanoyl-ACP hydro-lyase (EC 4.2.1.59), no gene assigned.
- 11-methyl-trans-dodec-2-enoyl-ACP + proton + Nicotinamide adenine dinucleotide - reduced -> 11-methyl-dodecanoyl-ACP + Nicotinamide adenine dinucleotide in the cytoplasm. 11-methyl-trans-dodec-2-enoyl-ACPNAD+ oxidoreductase (A-specific) (EC 1.3.1.9), encoded by HP2017_RS00980.
- 11-methyl-dodecanoyl-ACP + proton + Malonyl-[acyl-carrier protein] -> 13-methyl-3-oxo-tetra-decanoyl-ACP + acyl carrier protein + Carbon dioxide in the cytoplasm. 11-methyl-dodecanoyl-ACPmalonyl-[acyl-carrier-protein] C-acyltransferase (decarboxylating) (EC 2.3.1.41), encoded by HP2017_RS02645 and HP2017_RS01015.
- 13-methyl-3-oxo-tetra-decanoyl-ACP + proton + Nicotinamide adenine dinucleotide phosphate - reduced <-> 13-methyl-3-hydroxy-tetra-decanoyl-ACP + Nicotinamide adenine dinucleotide phosphate in the cytoplasm. 13-methyl-3-oxo-tetra-decanoyl-ACPNADP+ oxidoreductase (EC 1.1.1.100), encoded by HP2017_RS02655 or HP2017_RS02145.
- 13-methyl-3-hydroxy-tetra-decanoyl-ACP -> 13-methyl-trans-tetra-dec-2-enoyl-ACP + Water in the cytoplasm. 13-methyl-3-hydroxy-tetra-decanoyl-ACP hydro-lyase (EC 4.2.1.59), no gene assigned.
- 13-methyl-trans-tetra-dec-2-enoyl-ACP + proton + Nicotinamide adenine dinucleotide - reduced -> 13-methyl-tetra-decanoyl-ACP + Nicotinamide adenine dinucleotide in the cytoplasm. 13-methyl-trans-tetra-dec-2-enoyl-ACPNAD+ oxidoreductase (A-specific) (EC 1.3.1.9), encoded by HP2017_RS00980.
- 13-methyl-tetra-decanoyl-ACP + proton + Malonyl-[acyl-carrier protein] -> 15-methyl-3-oxo-hexa-decanoyl-ACP + acyl carrier protein + Carbon dioxide in the cytoplasm. 13-methyl-tetra-decanoyl-ACPmalonyl-[acyl-carrier-protein] C-acyltransferase (decarboxylating) (EC 2.3.1.41), encoded by HP2017_RS01015 and HP2017_RS02645.
- 15-methyl-3-oxo-hexa-decanoyl-ACP + proton + Nicotinamide adenine dinucleotide phosphate - reduced <-> 15-methyl-3-hydroxy-hexa-decanoyl-ACP + Nicotinamide adenine dinucleotide phosphate in the cytoplasm. 15-methyl-3-oxo-hexa-decanoyl-ACPNADP+ oxidoreductase (EC 1.1.1.100), encoded by HP2017_RS02655 or HP2017_RS02145.
- 15-methyl-3-hydroxy-hexa-decanoyl-ACP -> 15-methyl-trans-hexa-dec-2-enoyl-ACP + Water in the cytoplasm. 15-methyl-3-hydroxy-hexa-decanoyl-ACP hydro-lyase (EC 4.2.1.59), no gene assigned.
- 15-methyl-trans-hexa-dec-2-enoyl-ACP + proton + Nicotinamide adenine dinucleotide - reduced -> 15-methyl-hexa-decanoyl-ACP + Nicotinamide adenine dinucleotide in the cytoplasm. 15-methyl-trans-hexa-dec-2-enoyl-ACPNAD+ oxidoreductase (A-specific) (EC 1.3.1.9), encoded by HP2017_RS00980.
- 2-methylbutanoyl-ACP,2-methylbutyryl-ACP + proton + Malonyl-[acyl-carrier protein] -> 4-methyl-3-oxo-hexanoyl-ACP + acyl carrier protein + Carbon dioxide in the cytoplasm. 4-methyl-3-oxo-hexanoyl-ACPmalonyl-[acyl-carrier-protein] C-acyltransferase (decarboxylating) (EC 2.3.1.41), encoded by HP2017_RS02645 and HP2017_RS01015.
- 4-methyl-3-oxo-hexanoyl-ACP + proton + Nicotinamide adenine dinucleotide phosphate - reduced <-> 4-methyl-3-hydroxy-hexanoyl-ACP + Nicotinamide adenine dinucleotide phosphate in the cytoplasm. 4-methyl-3-oxo-hexanoyl-ACPNADP+ oxidoreductase (EC 1.1.1.100), encoded by HP2017_RS02145 or HP2017_RS02655.
- 4-methyl-3-hydroxy-hexanoyl-ACP -> 4-methyl-trans-hex-2-enoyl-ACP + Water in the cytoplasm. 4-methyl-3-hydroxy-hexanoyl-ACP hydro-lyase (EC 4.2.1.59), no gene assigned.
- 4-methyl-trans-hex-2-enoyl-ACP + proton + Nicotinamide adenine dinucleotide - reduced -> 4-methyl-hexanoyl-ACP + Nicotinamide adenine dinucleotide in the cytoplasm. 4-methyl-trans-hex-2-enoyl-ACPNAD+ oxidoreductase (A-specific) (EC 1.3.1.9), encoded by HP2017_RS00980.
- 4-methyl-hexanoyl-ACP + proton + Malonyl-[acyl-carrier protein] -> 6-methyl-3-oxo-octanoyl-ACP + acyl carrier protein + Carbon dioxide in the cytoplasm. 4-methyl-hexanoyl-ACPmalonyl-[acyl-carrier-protein] C-acyltransferase (decarboxylating) (EC 2.3.1.41), encoded by HP2017_RS01015 and HP2017_RS02645.
- 6-methyl-3-oxo-octanoyl-ACP + proton + Nicotinamide adenine dinucleotide phosphate - reduced <-> 6-methyl-3-hydroxy-octanoyl-ACP + Nicotinamide adenine dinucleotide phosphate in the cytoplasm. 6-methyl-3-oxo-octanoyl-ACPNADP+ oxidoreductase (EC 1.1.1.100), encoded by HP2017_RS02145 or HP2017_RS02655.
- 6-methyl-3-hydroxy-octanoyl-ACP -> 6-methyl-trans-oct-2-enoyl-ACP + Water in the cytoplasm. 6-methyl-3-hydroxy-octanoyl-ACP hydro-lyase (EC 4.2.1.59), no gene assigned.
- 6-methyl-trans-oct-2-enoyl-ACP + proton + Nicotinamide adenine dinucleotide - reduced -> 6-methyl-octanoyl-ACP + Nicotinamide adenine dinucleotide in the cytoplasm. 6-methyl-trans-oct-2-enoyl-ACPNAD+ oxidoreductase (A-specific) (EC 1.3.1.9), encoded by HP2017_RS00980.
- 6-methyl-octanoyl-ACP + proton + Malonyl-[acyl-carrier protein] -> 8-methyl-3-oxo-decanoyl-ACP + acyl carrier protein + Carbon dioxide in the cytoplasm. 6-methyl-octanoyl-ACPmalonyl-[acyl-carrier-protein] C-acyltransferase (decarboxylating) (EC 2.3.1.41), encoded by HP2017_RS02645 and HP2017_RS01015.
- 8-methyl-3-oxo-decanoyl-ACP + proton + Nicotinamide adenine dinucleotide phosphate - reduced <-> 8-methyl-3-hydroxy-decanoyl-ACP + Nicotinamide adenine dinucleotide phosphate in the cytoplasm. 8-methyl-3-oxo-decanoyl-ACPNADP+ oxidoreductase (EC 1.1.1.100), encoded by HP2017_RS02655 or HP2017_RS02145.
- 8-methyl-3-hydroxy-decanoyl-ACP -> 8-methyl-trans-dec-2-enoyl-ACP + Water in the cytoplasm. 8-methyl-3-hydroxy-decanoyl-ACP hydro-lyase (EC 4.2.1.59), no gene assigned.
- 8-methyl-trans-dec-2-enoyl-ACP + proton + Nicotinamide adenine dinucleotide - reduced -> 8-methyl-decanoyl-ACP + Nicotinamide adenine dinucleotide in the cytoplasm. 8-methyl-trans-dec-2-enoyl-ACPNAD+ oxidoreductase (A-specific) (EC 1.3.1.9), encoded by HP2017_RS00980.
- 8-methyl-decanoyl-ACP + proton + Malonyl-[acyl-carrier protein] -> 10-methyl-3-oxo-dodecanoyl-ACP + acyl carrier protein + Carbon dioxide in the cytoplasm. 8-methyl-decanoyl-ACPmalonyl-[acyl-carrier-protein] C-acyltransferase (decarboxylating) (EC 2.3.1.41), encoded by HP2017_RS01015 and HP2017_RS02645.
- 10-methyl-3-oxo-dodecanoyl-ACP + proton + Nicotinamide adenine dinucleotide phosphate - reduced <-> 10-methyl-3-hydroxy-dodecanoyl-ACP + Nicotinamide adenine dinucleotide phosphate in the cytoplasm. 10-methyl-3-oxo-dodecanoyl-ACPNADP+ oxidoreductase (EC 1.1.1.100), encoded by HP2017_RS02655 or HP2017_RS02145.
- 10-methyl-3-hydroxy-dodecanoyl-ACP -> 10-methyl-trans-dodec-2-enoyl-ACP + Water in the cytoplasm. 10-methyl-3-hydroxy-dodecanoyl-ACP hydro-lyase (EC 4.2.1.59), no gene assigned.
- 10-methyl-trans-dodec-2-enoyl-ACP + proton + Nicotinamide adenine dinucleotide - reduced -> 10-methyl-dodecanoyl-ACP + Nicotinamide adenine dinucleotide in the cytoplasm. 10-methyl-trans-dodec-2-enoyl-ACPNAD+ oxidoreductase (A-specific) (EC 1.3.1.9), encoded by HP2017_RS00980.
- 10-methyl-dodecanoyl-ACP + proton + Malonyl-[acyl-carrier protein] -> 12-methyl-3-oxo-tetra-decanoyl-ACP + acyl carrier protein + Carbon dioxide in the cytoplasm. 10-methyl-dodecanoyl-ACPmalonyl-[acyl-carrier-protein] C-acyltransferase (decarboxylating) (EC 2.3.1.41), encoded by HP2017_RS01015 and HP2017_RS02645.
- 12-methyl-3-oxo-tetra-decanoyl-ACP + proton + Nicotinamide adenine dinucleotide phosphate - reduced <-> 12-methyl-3-hydroxy-tetra-decanoyl-ACP + Nicotinamide adenine dinucleotide phosphate in the cytoplasm. 12-methyl-3-oxo-tetra-decanoyl-ACPNADP+ oxidoreductase (EC 1.1.1.100), encoded by HP2017_RS02655 or HP2017_RS02145.
- 12-methyl-3-hydroxy-tetra-decanoyl-ACP -> 12-methyl-trans-tetra-dec-2-enoyl-ACP + Water in the cytoplasm. 12-methyl-3-hydroxy-tetra-decanoyl-ACP hydro-lyase (EC 4.2.1.59), no gene assigned.
- 12-methyl-trans-tetra-dec-2-enoyl-ACP + proton + Nicotinamide adenine dinucleotide - reduced -> 12-methyl-tetra-decanoyl-ACP + Nicotinamide adenine dinucleotide in the cytoplasm. 12-methyl-trans-tetra-dec-2-enoyl-ACPNAD+ oxidoreductase (A-specific) (EC 1.3.1.9), encoded by HP2017_RS00980.
- 12-methyl-tetra-decanoyl-ACP + proton + Malonyl-[acyl-carrier protein] -> 14-methyl-3-oxo-hexa-decanoyl-ACP + acyl carrier protein + Carbon dioxide in the cytoplasm. 12-methyl-tetra-decanoyl-ACPmalonyl-[acyl-carrier-protein] C-acyltransferase (decarboxylating) (EC 2.3.1.41), encoded by HP2017_RS01015 and HP2017_RS02645.
- 14-methyl-3-oxo-hexa-decanoyl-ACP + proton + Nicotinamide adenine dinucleotide phosphate - reduced <-> 14-methyl-3-hydroxy-hexa-decanoyl-ACP + Nicotinamide adenine dinucleotide phosphate in the cytoplasm. 14-methyl-3-oxo-hexa-decanoyl-ACPNADP+ oxidoreductase (EC 1.1.1.100), encoded by HP2017_RS02655 or HP2017_RS02145.
- 14-methyl-3-hydroxy-hexa-decanoyl-ACP -> 14-methyl-trans-hexa-dec-2-enoyl-ACP + Water in the cytoplasm. 14-methyl-3-hydroxy-hexa-decanoyl-ACP hydro-lyase (EC 4.2.1.59), no gene assigned.
- 14-methyl-trans-hexa-dec-2-enoyl-ACP + proton + Nicotinamide adenine dinucleotide - reduced -> 14-methyl-hexa-decanoyl-ACP + Nicotinamide adenine dinucleotide in the cytoplasm. 14-methyl-trans-hexa-dec-2-enoyl-ACPNAD+ oxidoreductase (A-specific) (EC 1.3.1.9), encoded by HP2017_RS00980.
- 10-methyl-trans-undec-2-enoyl-ACP + proton + Nicotinamide adenine dinucleotide - reduced -> 10-methyl-undecanoyl-ACP + Nicotinamide adenine dinucleotide in the cytoplasm. 10-methyl-trans-undec-2-enoyl-ACPNAD+ oxidoreductase (A-specific) (EC 1.3.1.9), encoded by HP2017_RS00980.
- 10-methyl-undecanoyl-ACP + proton + Malonyl-[acyl-carrier protein] -> 12-methyl-3-oxo-tridecanoyl-ACP + acyl carrier protein + Carbon dioxide in the cytoplasm. 10-methyl-undecanoyl-ACPmalonyl-[acyl-carrier-protein] C-acyltransferase (decarboxylating) (EC 2.3.1.41), encoded by HP2017_RS01015 and HP2017_RS02645.
- 12-methyl-3-oxo-tridecanoyl-ACP + proton + Nicotinamide adenine dinucleotide phosphate - reduced <-> 12-methyl-3-hydroxy-tridecanoyl-ACP + Nicotinamide adenine dinucleotide phosphate in the cytoplasm. 12-methyl-3-oxo-tridecanoyl-ACPNADP+ oxidoreductase (EC 1.1.1.100), encoded by HP2017_RS02655 or HP2017_RS02145.
- 12-methyl-trans-tridec-2-enoyl-ACP + proton + Nicotinamide adenine dinucleotide - reduced -> 12-methyl-tridecanoyl-ACP + Nicotinamide adenine dinucleotide in the cytoplasm. 12-methyl-trans-tridec-2-enoyl-ACPNAD+ oxidoreductase (A-specific) (EC 1.3.1.9), encoded by HP2017_RS00980.
- 12-methyl-tridecanoyl-ACP + proton + Malonyl-[acyl-carrier protein] -> 14-methyl-3-oxo-pentadecanoyl-ACP + acyl carrier protein + Carbon dioxide in the cytoplasm. 12-methyl-tridecanoyl-ACPmalonyl-[acyl-carrier-protein] C-acyltransferase (decarboxylating) (EC 2.3.1.41), encoded by HP2017_RS02645 and HP2017_RS01015.
- 14-methyl-3-oxo-pentadecanoyl-ACP + proton + Nicotinamide adenine dinucleotide phosphate - reduced <-> 14-methyl-3-hydroxy-pentadecanoyl-ACP + Nicotinamide adenine dinucleotide phosphate in the cytoplasm. 14-methyl-3-oxo-pentadecanoyl-ACPNADP+ oxidoreductase (EC 1.1.1.100), encoded by HP2017_RS02145 or HP2017_RS02655.
- 14-methyl-trans-pentadec-2-enoyl-ACP + proton + Nicotinamide adenine dinucleotide - reduced -> 14-methyl-pentadecanoyl-ACP + Nicotinamide adenine dinucleotide in the cytoplasm. 14-methyl-trans-pentadec-2-enoyl-ACPNAD+ oxidoreductase (A-specific) (EC 1.3.1.9), encoded by HP2017_RS00980.
- 4-methyl-trans-pent-2-enoyl-ACP + proton + Nicotinamide adenine dinucleotide - reduced -> 4-methyl-pentanoyl-ACP + Nicotinamide adenine dinucleotide in the cytoplasm. 4-methyl-trans-pent-2-enoyl-ACPNAD+ oxidoreductase (A-specific) (EC 1.3.1.9), encoded by HP2017_RS00980.
- 4-methyl-pentanoyl-ACP + proton + Malonyl-[acyl-carrier protein] -> 6-methyl-3-oxo-heptanoyl-ACP + acyl carrier protein + Carbon dioxide in the cytoplasm. 4-methyl-pentanoyl-ACPmalonyl-[acyl-carrier-protein] C-acyltransferase (decarboxylating) (EC 2.3.1.41), encoded by HP2017_RS02645 and HP2017_RS01015.
- 6-methyl-3-oxo-heptanoyl-ACP + proton + Nicotinamide adenine dinucleotide phosphate - reduced <-> 6-methyl-3-hydroxy-heptanoyl-ACP + Nicotinamide adenine dinucleotide phosphate in the cytoplasm. 6-methyl-3-oxo-heptanoyl-ACPNADP+ oxidoreductase (EC 1.1.1.100), encoded by HP2017_RS02145 or HP2017_RS02655.
- 6-methyl-trans-hept-2-enoyl-ACP + proton + Nicotinamide adenine dinucleotide - reduced -> 6-methyl-heptanoyl-ACP + Nicotinamide adenine dinucleotide in the cytoplasm. 6-methyl-trans-hept-2-enoyl-ACPNAD+ oxidoreductase (A-specific) (EC 1.3.1.9), encoded by HP2017_RS00980.
- 6-methyl-heptanoyl-ACP + proton + Malonyl-[acyl-carrier protein] -> 8-methyl-3-oxo-nonanoyl-ACP + acyl carrier protein + Carbon dioxide in the cytoplasm. 6-methyl-heptanoyl-ACPmalonyl-[acyl-carrier-protein] C-acyltransferase (decarboxylating) (EC 2.3.1.41), encoded by HP2017_RS02645 and HP2017_RS01015.
- 8-methyl-3-oxo-nonanoyl-ACP + proton + Nicotinamide adenine dinucleotide phosphate - reduced <-> 8-methyl-3-hydroxy-nonanoyl-ACP + Nicotinamide adenine dinucleotide phosphate in the cytoplasm. 8-methyl-3-oxo-nonanoyl-ACPNADP+ oxidoreductase (EC 1.1.1.100), encoded by HP2017_RS02145 or HP2017_RS02655.
- 8-methyl-trans-non-2-enoyl-ACP + proton + Nicotinamide adenine dinucleotide - reduced -> 8-methyl-nonanoyl-ACP + Nicotinamide adenine dinucleotide in the cytoplasm. 8-methyl-trans-non-2-enoyl-ACPNAD+ oxidoreductase (A-specific) (EC 1.3.1.9), encoded by HP2017_RS00980.
- 8-methyl-nonanoyl-ACP + proton + Malonyl-[acyl-carrier protein] -> 10-methyl-3-oxo-undecanoyl-ACP + acyl carrier protein + Carbon dioxide in the cytoplasm. 8-methyl-nonanoyl-ACPmalonyl-[acyl-carrier-protein] C-acyltransferase (decarboxylating) (EC 2.3.1.41), encoded by HP2017_RS02645 and HP2017_RS01015.
- 10-methyl-3-oxo-undecanoyl-ACP + proton + Nicotinamide adenine dinucleotide phosphate - reduced <-> 10-methyl-3-hydroxy-undecanoyl-ACP + Nicotinamide adenine dinucleotide phosphate in the cytoplasm. 10-methyl-3-oxo-undecanoyl-ACPNADP+ oxidoreductase (EC 1.1.1.100), encoded by HP2017_RS02655 or HP2017_RS02145.
- Acetyl-ACP + proton + Malonyl-[acyl-carrier protein] -> acyl carrier protein + Acetoacetyl-ACP + Carbon dioxide in the cytoplasm. beta-ketoacyl-ACP synthase (EC 2.3.1.41), encoded by HP2017_RS02645 and HP2017_RS01015.
- Acetoacetyl-ACP + proton + Nicotinamide adenine dinucleotide phosphate - reduced <-> (3R)-3-Hydroxyacyl-[acyl-carrier protein] + Nicotinamide adenine dinucleotide phosphate in the cytoplasm. 3-oxoacyl-[acyl-carrier-protein] reductase (n-C4:0) (EC 1.1.1.100), encoded by HP2017_RS02145 or HP2017_RS02655 or WP_001160865.1.
- (3R)-3-Hydroxyacyl-[acyl-carrier protein] -> But-2-enoyl-[acyl-carrier protein] + Water in the cytoplasm. 3-hydroxyacyl-[acyl-carrier-protein] dehydratase (n-C4:0) (EC 4.2.1.59), no gene assigned.
- But-2-enoyl-[acyl-carrier protein] + proton + Nicotinamide adenine dinucleotide - reduced -> Butyryl-ACP (n-C4:0ACP) + Nicotinamide adenine dinucleotide in the cytoplasm. enoyl-[acyl-carrier-protein] reductase (NADH) (n-C4:0) (EC 1.3.1.9), encoded by HP2017_RS00980.
- Butyryl-ACP (n-C4:0ACP) + proton + Malonyl-[acyl-carrier protein] -> 3-Oxohexanoyl-[acyl-carrier protein] + acyl carrier protein + Carbon dioxide in the cytoplasm. 3-oxoacyl-[acyl-carrier-protein] synthase (n-C6:0) (EC 2.3.1.41), encoded by HP2017_RS02645 and HP2017_RS01015.
- 3-Oxohexanoyl-[acyl-carrier protein] + proton + Nicotinamide adenine dinucleotide phosphate - reduced <-> (R)-3-Hydroxyhexanoyl-[acyl-carrier protein] + Nicotinamide adenine dinucleotide phosphate in the cytoplasm. 3-oxoacyl-[acyl-carrier-protein] reductase (n-C6:0) (EC 1.1.1.100), encoded by HP2017_RS02655 or HP2017_RS02145 or WP_001160865.1.
- (R)-3-Hydroxyhexanoyl-[acyl-carrier protein] -> Water + trans-Hex-2-enoyl-[acyl-carrier protein] in the cytoplasm. 3-hydroxyacyl-[acyl-carrier-protein] dehydratase (n-C6:0) (EC 4.2.1.59), no gene assigned.
- proton + Nicotinamide adenine dinucleotide - reduced + trans-Hex-2-enoyl-[acyl-carrier protein] -> Hexanoyl-ACP (n-C6:0ACP) + Nicotinamide adenine dinucleotide in the cytoplasm. enoyl-[acyl-carrier-protein] reductase (NADH) (n-C6:0) (EC 1.3.1.9), encoded by HP2017_RS00980.
- proton + Hexanoyl-ACP (n-C6:0ACP) + Malonyl-[acyl-carrier protein] -> 3-Oxooctanoyl-[acyl-carrier protein] + acyl carrier protein + Carbon dioxide in the cytoplasm. 3-oxoacyl-[acyl-carrier-protein] synthase (n-C8:0) (EC 2.3.1.41), encoded by HP2017_RS02645 and HP2017_RS01015.
- 3-Oxooctanoyl-[acyl-carrier protein] + proton + Nicotinamide adenine dinucleotide phosphate - reduced <-> (R)-3-Hydroxyoctanoyl-[acyl-carrier protein] + Nicotinamide adenine dinucleotide phosphate in the cytoplasm. 3-oxoacyl-[acyl-carrier-protein] reductase (n-C8:0) (EC 1.1.1.100), encoded by HP2017_RS02655 or HP2017_RS02145 or WP_001160865.1.
- (R)-3-Hydroxyoctanoyl-[acyl-carrier protein] -> Water + trans-Oct-2-enoyl-[acyl-carrier protein] in the cytoplasm. 3-hydroxyacyl-[acyl-carrier-protein] dehydratase (n-C8:0) (EC 4.2.1.59), no gene assigned.
- proton + Nicotinamide adenine dinucleotide - reduced + trans-Oct-2-enoyl-[acyl-carrier protein] -> Nicotinamide adenine dinucleotide + Octanoyl-ACP (n-C8:0ACP) in the cytoplasm. enoyl-[acyl-carrier-protein] reductase (NADH) (n-C8:0) (EC 1.3.1.9), encoded by HP2017_RS00980.
- proton + Malonyl-[acyl-carrier protein] + Octanoyl-ACP (n-C8:0ACP) -> 3-Oxodecanoyl-[acyl-carrier protein] + acyl carrier protein + Carbon dioxide in the cytoplasm. 3-oxoacyl-[acyl-carrier-protein] synthase (n-C10:0) (EC 2.3.1.41), encoded by HP2017_RS02645 and HP2017_RS01015.
- 3-Oxodecanoyl-[acyl-carrier protein] + proton + Nicotinamide adenine dinucleotide phosphate - reduced <-> (R)-3-Hydroxydecanoyl-[acyl-carrier protein] + Nicotinamide adenine dinucleotide phosphate in the cytoplasm. 3-oxoacyl-[acyl-carrier-protein] reductase (n-C10:0) (EC 1.1.1.100), encoded by HP2017_RS02145 or HP2017_RS02655 or WP_001160865.1.
- (R)-3-Hydroxydecanoyl-[acyl-carrier protein] -> Water + trans-Dec-2-enoyl-[acyl-carrier protein] in the cytoplasm. 3-hydroxyacyl-[acyl-carrier-protein] dehydratase (n-C10:0) (EC 4.2.1.59), no gene assigned.
- proton + Nicotinamide adenine dinucleotide - reduced + trans-Dec-2-enoyl-[acyl-carrier protein] -> Decanoyl-ACP (n-C10:0ACP) + Nicotinamide adenine dinucleotide in the cytoplasm. enoyl-[acyl-carrier-protein] reductase (NADH) (n-C10:0) (EC 1.3.1.9), encoded by HP2017_RS00980.
- Decanoyl-ACP (n-C10:0ACP) + proton + Malonyl-[acyl-carrier protein] -> 3-Oxododecanoyl-[acyl-carrier protein] + acyl carrier protein + Carbon dioxide in the cytoplasm. 3-oxoacyl-[acyl-carrier-protein] synthase (n-C12:0) (EC 2.3.1.41), encoded by HP2017_RS01015 and HP2017_RS02645.
- 3-Oxododecanoyl-[acyl-carrier protein] + proton + Nicotinamide adenine dinucleotide phosphate - reduced <-> (R)-3-Hydroxydodecanoyl-[acyl-carrier protein] + Nicotinamide adenine dinucleotide phosphate in the cytoplasm. 3-oxoacyl-[acyl-carrier-protein] reductase (n-C12:0) (EC 1.1.1.100), encoded by HP2017_RS02145 or HP2017_RS02655 or WP_001160865.1.
- (R)-3-Hydroxydodecanoyl-[acyl-carrier protein] -> Water + trans-Dodec-2-enoyl-[acyl-carrier protein] in the cytoplasm. 3-hydroxyacyl-[acyl-carrier-protein] dehydratase (n-C12:0) (EC 4.2.1.59), no gene assigned.
- proton + Nicotinamide adenine dinucleotide - reduced + trans-Dodec-2-enoyl-[acyl-carrier protein] -> Dodecanoyl-ACP (n-C12:0ACP) + Nicotinamide adenine dinucleotide in the cytoplasm. enoyl-[acyl-carrier-protein] reductase (NADH) (n-C12:0) (EC 1.3.1.9), encoded by HP2017_RS00980.
- Dodecanoyl-ACP (n-C12:0ACP) + proton + Malonyl-[acyl-carrier protein] -> 3-Oxotetradecanoyl-[acyl-carrier protein] + acyl carrier protein + Carbon dioxide in the cytoplasm. 3-oxoacyl-[acyl-carrier-protein] synthase (n-C14:0) (EC 2.3.1.41), encoded by HP2017_RS01015 and HP2017_RS02645.
- 3-Oxotetradecanoyl-[acyl-carrier protein] + proton + Nicotinamide adenine dinucleotide phosphate - reduced <-> (R)-3-Hydroxytetradecanoyl-[acyl-carrier protein] + Nicotinamide adenine dinucleotide phosphate in the cytoplasm. 3-oxoacyl-[acyl-carrier-protein] reductase (n-C14:0) (EC 1.1.1.100), encoded by HP2017_RS02655 or HP2017_RS02145 or WP_001160865.1.
- (R)-3-Hydroxytetradecanoyl-[acyl-carrier protein] -> Water + trans-Tetradec-2-enoyl-[acyl-carrier protein] in the cytoplasm. 3-hydroxyacyl-[acyl-carrier-protein] dehydratase (n-C14:0) (EC 4.2.1.59), no gene assigned.
- proton + Nicotinamide adenine dinucleotide - reduced + trans-Tetradec-2-enoyl-[acyl-carrier protein] -> Myristoyl-ACP (n-C14:0ACP) + Nicotinamide adenine dinucleotide in the cytoplasm. enoyl-[acyl-carrier-protein] reductase (NADH) (n-C14:0) (EC 1.3.1.9), encoded by HP2017_RS00980.
- proton + Malonyl-[acyl-carrier protein] + Myristoyl-ACP (n-C14:0ACP) -> 3-Oxohexadecanoyl-[acyl-carrier protein] + acyl carrier protein + Carbon dioxide in the cytoplasm. 3-oxoacyl-[acyl-carrier-protein] synthase (n-C16:0) (EC 2.3.1.41), encoded by HP2017_RS02645 and HP2017_RS01015.
- 3-Oxohexadecanoyl-[acyl-carrier protein] + proton + Nicotinamide adenine dinucleotide phosphate - reduced <-> R-3-hydroxypalmitoyl-[acyl-carrier protein] + Nicotinamide adenine dinucleotide phosphate in the cytoplasm. 3-oxoacyl-[acyl-carrier-protein] reductase (n-C16:0) (EC 1.1.1.100), encoded by HP2017_RS02655 or HP2017_RS02145 or WP_001160865.1.
- R-3-hydroxypalmitoyl-[acyl-carrier protein] -> Water + trans-Hexadec-2-enoyl-[acyl-carrier protein] in the cytoplasm. 3-hydroxyacyl-[acyl-carrier-protein] dehydratase (n-C16:0) (EC 4.2.1.59), no gene assigned.
- proton + Nicotinamide adenine dinucleotide - reduced + trans-Hexadec-2-enoyl-[acyl-carrier protein] -> Nicotinamide adenine dinucleotide + Palmitoyl-ACP (n-C16:0ACP) in the cytoplasm. enoyl-[acyl-carrier-protein] reductase (NADH) (n-C16:0) (EC 1.3.1.9), encoded by HP2017_RS00980.
- proton + Malonyl-[acyl-carrier protein] + Palmitoyl-ACP (n-C16:0ACP) -> 3-Oxooctadecanoyl-[acyl-carrier protein] + acyl carrier protein + Carbon dioxide in the cytoplasm. 3-oxoacyl-[acyl-carrier-protein] synthase (n-C18:0) (EC 2.3.1.41), encoded by HP2017_RS01015 and HP2017_RS02645.
- 3-Oxooctadecanoyl-[acyl-carrier protein] + proton + Nicotinamide adenine dinucleotide phosphate - reduced <-> (R)-3-Hydroxyoctadecanoyl-[acyl-carrier protein] + Nicotinamide adenine dinucleotide phosphate in the cytoplasm. 3-oxoacyl-[acyl-carrier-protein] reductase (n-C18:0) (EC 1.1.1.100), encoded by HP2017_RS02655 or HP2017_RS02145.
- (R)-3-Hydroxyoctadecanoyl-[acyl-carrier protein] -> Water + trans-octadec-2-enoyl-[acyl-carrier protein] in the cytoplasm. 3-hydroxyacyl-[acyl-carrier-protein] dehydratase (n-C18:0) (EC 4.2.1.59), no gene assigned.
- proton + Nicotinamide adenine dinucleotide - reduced + trans-octadec-2-enoyl-[acyl-carrier protein] -> Nicotinamide adenine dinucleotide + Octadecanoyl-ACP (n-C18:0ACP) in the cytoplasm. enoyl-[acyl-carrier-protein] reductase (NADH) (n-C18:0) (EC 1.3.1.9), encoded by HP2017_RS00980.
- 3-Oxostearoyl-ACP + proton + Nicotinamide adenine dinucleotide phosphate - reduced -> 3-Hydroxystearoyl-ACP + Nicotinamide adenine dinucleotide phosphate in the cytoplasm. Fatty Acid Synthase Polyunsaturated Fatty Acid Biosynthesis (EC 2.3.1.85), encoded by WP_001160865.1.

Subsystem: Fatty acid synthesis